retinol biosynthesis in an organism or community that the file does not name
Subsystem of new_model_v2 (LewisLabUCSD/celegans_reconciliation), a genome-scale metabolic model of an organism or community that the file does not name. It holds 10 reactions and 7 genes.

- CoA + all-trans-retinyl palmitate → Palmitoyl-CoA (n-C16:0CoA) + all-trans-retinol in the cytosol. RXN_12547_c (EC 2.3.1.76), encoded by H19N07.4. proteins: H19N07.4
- all-trans-retinol + plasmretinol-binding protein ⇌ all-trans-retinol-(plasma-retinol-binding-protein) in the cytosol. RXN_12549_c, no gene assigned.
- NADP+ + all-trans-retinol ⇌ H+ + NADPH + Retinal in the cytosol. NADP-retinol dehydrogenase (EC 1.1.1.300), encoded by (T02E1.5) or (T11F9.11). proteins: T02E1.5, T11F9.11
- all-trans-retinol + cellular-retinol-binding protein → all-trans retinol-[cellular-retinol-binding-protein] in the cytosol. RXN_12548_c, no gene assigned.
- Phosphatidylcholine + all-trans retinol-[cellular-retinol-binding-protein] → Lysophosphatidylcholine + cellular-retinol-binding protein + all-trans-retinyl ester in the cytosol. phosphatidylcholine—retinol O-acyltransferase (EC 2.3.1.135), no gene assigned.
- H2O + all-trans-retinyl ester → all-trans-retinol + long-chain fatty acid in the cytosol. all-trans retinyl-ester hydrolase (EC 3.1.1.1), no gene assigned.
- beta-Carotene + O2 → 2 Retinal in the nucleus. β-carotene 15,15′-monooxygenase (EC 1.14.99.36), encoded by (F53C3.12) or (Y46G5A.24). proteins: F53C3.12, Y46G5A.24
- O2 + beta-Carotene → 2 Retinal in the cytosol. β-carotene 15,15′-monooxygenase (EC 1.14.99.36), encoded by (F53C3.12) or (Y46G5A.24). proteins: F53C3.12, Y46G5A.24
- H2O + dietary all-trans-retinyl ester → all-trans-retinol + long-chain fatty acid in the cytosol. RXN_12579_c (EC 3.1.1.3), encoded by (B0524.2) or (D1054.1). proteins: B0524.2, D1054.1
- H2O + dietary all-trans-retinyl ester → all-trans-retinol + long-chain fatty acid in the nucleus. RXN_12579_n (EC 3.1.1.3), encoded by B0524.2. proteins: B0524.2

Genes: H19N07.4, T02E1.5, T11F9.11, F53C3.12, Y46G5A.24, B0524.2, D1054.1